AGORA2 Escherichia coli O121 H19 str MT 2: Unassigned
Organism: Escherichia coli O121 H19 str MT 2
5 reactions and 3 genes.

- ATP + H+ + Propionate => Propinol adenylate + Diphosphate in the cytosol. Propanoate:CoA ligase (AMP-forming) irreversible, encoded by KES_RS0110120.
- Propinol adenylate + CoA <=> AMP + H+ + Propanoyl-CoA in the cytosol. Propinol Adenylate:Coa Ligase (AMP-Forming) Ec:6.2.1.17 Ec:6.2.1.1, encoded by KES_RS0110120.
- ATP + D-glycerate => 3-Phospho-D-glycerate + ADP + H+ in the cytosol. ATP:(R)-Glycerate 3-Phosphotransferase Ec:2.7.1.31, encoded by KES_RS0114850.
- Isocitrate + NADP+ <=> oxalatosuccinate(3-) + H+ + NADPH in the cytosol. Isocitrate:NADP+ Oxidoreductase (Decarboxylating) Ec:1.1.1.42, encoded by KES_RS0126930.
- oxalatosuccinate(3-) + H+ => 2-Oxoglutarate + CO2 in the cytosol. Oxalosuccinate:NADP+ Oxidoreductase (Decarboxylating) Ec:1.1.1.42, encoded by KES_RS0126930.

Genes: KES_RS0126930, KES_RS0110120, KES_RS0114850